Beta-alanine metabolism in Homo sapiens
Subsystem of blankName (saracardoso/Metabolic_Models), a genome-scale metabolic model of Homo sapiens. It holds 13 reactions and 19 genes.

1. MAR04078, EC 1.5.3.17
   H2O + O2 + spermine => 3-amino-propanal + H2O2 + spermidine  (cytosol)
   Genes: SMOX
   KEGG R09076

2. MAR04079, EC 1.2.1.3
   3-amino-propanal + H2O + NADP+ => beta-alanine + 2 H+ + NADPH  (cytosol)
   Genes: ALDH3A2 or ALDH2 or ALDH1B1 or ALDH9A1 or ALDH7A1 Closed in the default model.

3. MAR04425, EC 6.3.2.11
   ATP + beta-alanine + histidine => AMP + carnosine + H+ + PPi  (cytosol)
   Genes: CARNS1
   Evidence: PMID 448355, 487087
   KEGG R01164; MetaNetX MNXR105319, MNXR106848

4. MAR04427, EC 3.4.13.3, 3.4.13.20
   carnosine + H2O => beta-alanine + histidine  (cytosol)
   Genes: CNDP2 or CNDP1
   Evidence: PMID 2334521, 4026801
   KEGG R01166; MetaNetX MNXR100638, MNXR106849 Closed in the default model.

5. MAR07993, EC 1.2.1.3
   3-amino-propanal + H2O + NAD+ => beta-alanine + 2 H+ + NADH  (cytosol)
   Genes: ALDH3A2 or ALDH2 or ALDH1B1 or ALDH9A1 or ALDH7A1
   MetaNetX MNXR95891

6. MAR07991
   H2O + O2 + spermidine => 1,3-diaminopropane + 4-aminobutanal + H2O2  (cytosol)
   KEGG R01914; MetaNetX MNXR104481

7. MAR07992, EC 1.4.3.6, 1.4.3.21, 1.4.3.22
   1,3-diaminopropane + H2O + O2 => 3-amino-propanal + H+ + H2O2 + NH3  (cytosol)
   Genes: AOC1 or AOC3 or AOC2
   MetaNetX MNXR94687 Closed in the default model.

8. 1, 3-Diaminopropane:Oxygen Oxidoreductase (Deaminating) (MAR00039), EC 1.4.3.6
   1,3-diaminopropane + H2O + O2 => 3-amino-propanal + H2O2 + NH4+  (cytosol)
   Genes: AOC1 or AOC3 or AOC2
   Evidence: PMID 15035803, 8920635, 9653080
   MetaNetX MNXR94687 Closed in the default model.

9. MAR04689
   4-aminobutanal + H2O + NAD+ => 4-aminobutyrate + 2 H+ + NADH  (cytosol)
   Genes: ALDH9A1
   KEGG R02549; MetaNetX MNXR95191

10. MAR04174, EC 4.1.1.11, 4.1.1.15
   aspartate + H+ => beta-alanine + CO2  (cytosol)
   Genes: GAD1 or GAD2
   Evidence: PMID 10411630, 12887686, 1516767, 2878977, 6387051, 6707648
   KEGG R00489; MetaNetX MNXR96077 Closed in the default model.

11. MAR04330, EC 2.6.1.55, 2.6.1.19
   3-oxopropanoate + glutamate <=> AKG + beta-alanine  (mitochondria)
   Genes: ABAT
   Evidence: PMID 10447691, 23842, 3113494, 3132542, 4154214, 4719123, 7851425
   KEGG R00908; MetaNetX MNXR95862

12. MAR04347, EC 3.5.1.6
   3-ureidopropionate + H+ + H2O => beta-alanine + CO2 + NH3  (cytosol)
   Genes: UPB1
   Evidence: PMID 10542323, 15638804, 3678231
   KEGG R00905; MetaNetX MNXR96347 Closed in the default model.

13. MAR04735, EC 4.2.1.17
   acrylyl-CoA + H2O <=> 3-hydroxypropionyl-CoA  (mitochondria)
   Genes: HADHA and EHHADH and ECHS1
   Evidence: PMID 10671535
   KEGG R03045; MetaNetX MNXR100691

Genes: SMOX, ALDH3A2, ALDH2, ALDH1B1, ALDH9A1, ALDH7A1, GAD1, GAD2, ABAT, UPB1, CARNS1, CNDP2, CNDP1, HADHA, EHHADH, ECHS1, AOC1, AOC3, AOC2